Male whole body metabolic reconstruction, Harvetta. (Digital-Metabolic-Twin-Centre/gpuGEM): Transport, biofluid (part 13 of 78)
Organism: Homo sapiens
19248 reactions and 3 genes.

2977. Exchange of 3', 8'-Ld1 (from[e] toblood) (Stomach_EX_acnacngal14acglcgalgluside_hs(e)_[bc])
   "3',8'-LD1" [extracellular space] <=> "3',8'-LD1" [bc]

2978. Exchange of 3', 8'-Ld1 (from[e] toblood) (Uterus_EX_acnacngal14acglcgalgluside_hs(e)_[bc])
   "3',8'-LD1" [extracellular space] <=> "3',8'-LD1" [bc]

2979. Exchange of 3', 8'-Ld1 (from[e] toblood) (Cervix_EX_acnacngal14acglcgalgluside_hs(e)_[bc])
   "3',8'-LD1" [extracellular space] <=> "3',8'-LD1" [bc]

2980. Exchange of 3', 8'-Ld1 (from[e] toblood) (Nkcells_EX_acnacngal14acglcgalgluside_hs(e)_[bc])
   "3',8'-LD1" [extracellular space] <=> "3',8'-LD1" [bc]

2981. Exchange of 3', 8'-Ld1 (from[e] toblood) (Platelet_EX_acnacngal14acglcgalgluside_hs(e)_[bc])
   "3',8'-LD1" [extracellular space] <=> "3',8'-LD1" [bc]

2982. Exchange of Vi3Neuac-Nlc6Cer (from[e] toblood) (Liver_EX_acngalacglcgal14acglcgalgluside_hs(e)_[bc])
   Vi3Neuac-Nlc6Cer [extracellular space] <=> Vi3Neuac-Nlc6Cer [bc]

2983. Exchange of Vi3Neuac-Nlc6Cer (frombloodto[e] (Kidney_EX_acngalacglcgal14acglcgalgluside_hs(e)_[bc])
   Vi3Neuac-Nlc6Cer [bc] => Vi3Neuac-Nlc6Cer [extracellular space]

2984. Exchange of Vi3Neuac-Nlc6Cer (from[e] toblood) (Kidney_EX_acngalacglcgal14acglcgalgluside_hs(e)_[u])
   Vi3Neuac-Nlc6Cer [extracellular space] => Vi3Neuac-Nlc6Cer [compartment u]

2985. Exchange of Androsterone (from[e] toblood) (Liver_EX_andrstrn(e)_[bc])
   Androsterone [extracellular space] <=> Androsterone [bc]

2986. Exchange of Androsterone (frombloodto[e] (Kidney_EX_andrstrn(e)_[bc])
   Androsterone [bc] => Androsterone [extracellular space]

2987. Exchange of Androsterone (from[e] toblood) (Kidney_EX_andrstrn(e)_[u])
   Androsterone [extracellular space] => Androsterone [compartment u]

2988. Exchange of Androsterone (from[e] toblood) (Lung_EX_andrstrn(e)_[bc])
   Androsterone [extracellular space] <=> Androsterone [bc]

2989. Exchange of Androsterone (from[e] toblood) (Agland_EX_andrstrn(e)_[bc])
   Androsterone [extracellular space] <=> Androsterone [bc]

2990. Exchange of Androsterone (from[e] toblood) (Urinarybladder_EX_andrstrn(e)_[bc])
   Androsterone [extracellular space] <=> Androsterone [bc]

2991. Exchange of Androsterone (from[e] toblood) (Pthyroidgland_EX_andrstrn(e)_[bc])
   Androsterone [extracellular space] <=> Androsterone [bc]

2992. Exchange of Androsterone (from[e] toblood) (Stomach_EX_andrstrn(e)_[bc])
   Androsterone [extracellular space] <=> Androsterone [bc]

2993. Glucuronidated Compound TransportGlucuronidated Compound Transport, Endoplasmatic ReticulumAndrosterone TransportAndrosterone Intracellular Transport (BBB) (BBB_ANDRSTRN[CSF]upt)
   Androsterone [bc] => Androsterone [csf]

2994. Glucuronidated Compound TransportGlucuronidated Compound Transport, Endoplasmatic ReticulumAndrosterone TransportAndrosterone Intracellular Transport (BBB) (BBB_ANDRSTRN[CSF]exp)
   Androsterone [csf] => Androsterone [bc]

2995. Exchange of Androsterone (from[e] toblood) (Ovary_EX_andrstrn(e)_[bc])
   Androsterone [extracellular space] <=> Androsterone [bc]

2996. Exchange of Androsterone (from[e] tocerebrospinal fluid) (Brain_EX_andrstrn(e)_[csf])
   Androsterone [extracellular space] <=> Androsterone [csf]

2997. Exchange of Androsterone Glucuronide (from[e] toblood) (Liver_EX_andrstrnglc(e)_[bc])
   Androsterone glucuronide [extracellular space] <=> Androsterone glucuronide [bc]

2998. Exchange of Androsterone Glucuronide (frombloodto[e] (Kidney_EX_andrstrnglc(e)_[bc])
   Androsterone glucuronide [bc] => Androsterone glucuronide [extracellular space]

2999. Exchange of Androsterone Glucuronide (from[e] toblood) (Kidney_EX_andrstrnglc(e)_[u])
   Androsterone glucuronide [extracellular space] => Androsterone glucuronide [compartment u]

3000. Exchange of Androsterone Glucuronide (from[e] toblood) (Lung_EX_andrstrnglc(e)_[bc])
   Androsterone glucuronide [extracellular space] <=> Androsterone glucuronide [bc]

3001. Exchange of 20Alpha-Hydroxyprogesterone (from[e] toblood) (Liver_EX_aprgstrn(e)_[bc])
   20a-Dihydroprogesterone [extracellular space] <=> 20a-Dihydroprogesterone [bc]

3002. Kidney_EX_aprgstrn(e)_[bc]
   20a-Dihydroprogesterone [bc] => 20a-Dihydroprogesterone [extracellular space]

3003. Kidney_EX_aprgstrn(e)_[u]
   20a-Dihydroprogesterone [extracellular space] => 20a-Dihydroprogesterone [compartment u]

3004. Exchange of 20Alpha-Hydroxyprogesterone (from[e] toblood) (Agland_EX_aprgstrn(e)_[bc])
   20a-Dihydroprogesterone [extracellular space] <=> 20a-Dihydroprogesterone [bc]

3005. Heart_EX_aprgstrn(e)_[bc]
   20a-Dihydroprogesterone [extracellular space] <=> 20a-Dihydroprogesterone [bc]

3006. Muscle_EX_aprgstrn(e)_[bc]
   20a-Dihydroprogesterone [extracellular space] <=> 20a-Dihydroprogesterone [bc]

3007. Thyroidgland_EX_aprgstrn(e)_[bc]
   20a-Dihydroprogesterone [extracellular space] <=> 20a-Dihydroprogesterone [bc]

3008. Breast_EX_aprgstrn(e)_[bc]
   20a-Dihydroprogesterone [extracellular space] <=> 20a-Dihydroprogesterone [bc]

3009. Exchange of Arachidate (from[e] toblood) (Liver_EX_arach(e)_[bc])
   Arachidic acid [extracellular space] <=> Arachidic acid [bc]

3010. Fatty Acid Intracellular TransportCarnitine TransferaseCarnitine TransferaseTransport into the Mitochondria (Carnitine)Fatty Acid Intracellular TransportFatty Acid Transport via DiffusionIntracellular TransportFatty Acid Transport via DiffusionUptake of ArachidateArachidonate (N-C18:1) Transport by FATPFormation of O-Arachidonoyl Ethanolamine (BBB) (BBB_ARACH[CSF]upt)
   Arachidic acid [bc] => Arachidic acid [csf]

3011. Exchange of Arachidate (from[e] tocerebrospinal fluid) (Brain_EX_arach(e)_[csf])
   Arachidic acid [extracellular space] <=> Arachidic acid [csf]

3012. Scord_EX_arach(e)_[csf]
   Arachidic acid [extracellular space] <=> Arachidic acid [csf]

3013. Fatty Acid Intracellular TransportCarnitine TransferaseCarnitine TransferaseTransport into the Mitochondria (Carnitine)Fatty Acid Intracellular TransportFatty Acid Transport via DiffusionIntracellular TransportFatty Acid Transport via DiffusionUptake of ArachidateArachidonate (N-C18:1) Transport by FATPFormation of O-Arachidonoyl Ethanolamine (BBB) (BBB_ARACH[CSF]exp)
   Arachidic acid [csf] => Arachidic acid [bc]

3014. Exchange of Arachidate (from[e] toblood) (Lung_EX_arach(e)_[bc])
   Arachidic acid [extracellular space] <=> Arachidic acid [bc]

3015. Exchange of Arachidate (from[e] toblood) (Muscle_EX_arach(e)_[bc])
   Arachidic acid [extracellular space] <=> Arachidic acid [bc]

3016. Exchange of Arachidate (from[e] toblood) (Skin_EX_arach(e)_[bc])
   Arachidic acid [extracellular space] <=> Arachidic acid [bc]

3017. Exchange of Arachidate (from[e] toblood) (Adipocytes_EX_arach(e)_[bc])
   Arachidic acid [extracellular space] <=> Arachidic acid [bc]

3018. Exchange of Arachidate (from[e] toblood) (Pthyroidgland_EX_arach(e)_[bc])
   Arachidic acid [extracellular space] <=> Arachidic acid [bc]

3019. Exchange of Arachidate (from[e] toblood) (Stomach_EX_arach(e)_[bc])
   Arachidic acid [extracellular space] <=> Arachidic acid [bc]

3020. Exchange of Arachidate (from[e] toblood) (Ovary_EX_arach(e)_[bc])
   Arachidic acid [extracellular space] <=> Arachidic acid [bc]

3021. Exchange of Arachidate (from[e] toblood) (Uterus_EX_arach(e)_[bc])
   Arachidic acid [extracellular space] <=> Arachidic acid [bc]

3022. Exchange of Arachidate (from[e] toblood) (Breast_EX_arach(e)_[bc])
   Arachidic acid [extracellular space] <=> Arachidic acid [bc]

3023. Exchange of Arachidate (from[e] toblood) (Bcells_EX_arach(e)_[bc])
   Arachidic acid [extracellular space] <=> Arachidic acid [bc]

3024. Exchange of Arachidate (from[e] toblood) (CD4Tcells_EX_arach(e)_[bc])
   Arachidic acid [extracellular space] <=> Arachidic acid [bc]

3025. Exchange of Arachidate (from[e] toblood) (Nkcells_EX_arach(e)_[bc])
   Arachidic acid [extracellular space] <=> Arachidic acid [bc]

3026. Exchange of Arachidate (from[e] toblood) (Monocyte_EX_arach(e)_[bc])
   Arachidic acid [extracellular space] <=> Arachidic acid [bc]

3027. Kidney_EX_arach(e)_[bc]
   Arachidic acid [bc] => Arachidic acid [extracellular space]

3028. Kidney_EX_arach(e)_[u]
   Arachidic acid [extracellular space] => Arachidic acid [compartment u]

3029. Exchange of Arachidate (from[e] toblood) (Heart_EX_arach(e)_[bc])
   Arachidic acid [extracellular space] <=> Arachidic acid [bc]

3030. Exchange of Nc20:4 (from[e] toblood) (Liver_EX_arachd(e)_[bc])
   Arachidonic acid [extracellular space] <=> Arachidonic acid [bc]

3031. Exchange of Nc20:4 (frombloodto[e] (Colon_EX_arachd(e)_[bc])
   Arachidonic acid [bc] => Arachidonic acid [extracellular space]

3032. Exchange of Nc20:4 (frombloodto[e] (Gall_EX_arachd(e)_[bc])
   Arachidonic acid [bc] => Arachidonic acid [extracellular space]

3033. Exchange of Nc20:4 (frombloodto[e] (Pancreas_EX_arachd(e)_[bc])
   Arachidonic acid [bc] => Arachidonic acid [extracellular space]

3034. Exchange of Nc20:4 (from[e] toblood) (Spleen_EX_arachd(e)_[bc])
   Arachidonic acid [extracellular space] <=> Arachidonic acid [bc]

3035. Exchange of Nc20:4 (from[e] toblood) (Muscle_EX_arachd(e)_[bc])
   Arachidonic acid [extracellular space] <=> Arachidonic acid [bc]

3036. Exchange of Nc20:4 (from[e] toblood) (Skin_EX_arachd(e)_[bc])
   Arachidonic acid [extracellular space] <=> Arachidonic acid [bc]

3037. Exchange of Nc20:4 (from[e] toblood) (Adipocytes_EX_arachd(e)_[bc])
   Arachidonic acid [extracellular space] <=> Arachidonic acid [bc]

3038. Exchange of Nc20:4 (from[e] toblood) (Retina_EX_arachd(e)_[bc])
   Arachidonic acid [extracellular space] <=> Arachidonic acid [bc]

3039. Exchange of Nc20:4 (from[e] toblood) (Heart_EX_arachd(e)_[bc])
   Arachidonic acid [extracellular space] <=> Arachidonic acid [bc]

3040. Exchange of Nc20:4 (from[e] toblood) (Agland_EX_arachd(e)_[bc])
   Arachidonic acid [extracellular space] <=> Arachidonic acid [bc]

3041. Exchange of Nc20:4 (from[e] toblood) (Urinarybladder_EX_arachd(e)_[bc])
   Arachidonic acid [extracellular space] <=> Arachidonic acid [bc]

3042. Exchange of Nc20:4 (from[e] toblood) (Thyroidgland_EX_arachd(e)_[bc])
   Arachidonic acid [extracellular space] <=> Arachidonic acid [bc]

3043. Exchange of Nc20:4 (from[e] toblood) (Pthyroidgland_EX_arachd(e)_[bc])
   Arachidonic acid [extracellular space] <=> Arachidonic acid [bc]

3044. Exchange of Nc20:4 (from[e] toblood) (Stomach_EX_arachd(e)_[bc])
   Arachidonic acid [extracellular space] <=> Arachidonic acid [bc]

3045. Exchange of Nc20:4 (from[e] toblood) (Ovary_EX_arachd(e)_[bc])
   Arachidonic acid [extracellular space] <=> Arachidonic acid [bc]

3046. Exchange of Nc20:4 (from[e] toblood) (Uterus_EX_arachd(e)_[bc])
   Arachidonic acid [extracellular space] <=> Arachidonic acid [bc]

3047. Exchange of Nc20:4 (from[e] toblood) (Breast_EX_arachd(e)_[bc])
   Arachidonic acid [extracellular space] <=> Arachidonic acid [bc]

3048. Exchange of Nc20:4 (from[e] toblood) (Cervix_EX_arachd(e)_[bc])
   Arachidonic acid [extracellular space] <=> Arachidonic acid [bc]

3049. Exchange of Nc20:4 (from[e] toblood) (Bcells_EX_arachd(e)_[bc])
   Arachidonic acid [extracellular space] <=> Arachidonic acid [bc]

3050. Exchange of Nc20:4 (from[e] toblood) (Nkcells_EX_arachd(e)_[bc])
   Arachidonic acid [extracellular space] <=> Arachidonic acid [bc]

3051. Exchange of Nc20:4 (from[e] toblood) (Monocyte_EX_arachd(e)_[bc])
   Arachidonic acid [extracellular space] <=> Arachidonic acid [bc]

3052. Exchange of Nc20:4 (from[e] toblood) (Platelet_EX_arachd(e)_[bc])
   Arachidonic acid [extracellular space] <=> Arachidonic acid [bc]

3053. Exchange of Nc20:4 (from[e] toblood) (RBC_EX_arachd(e)_[bc])
   Arachidonic acid [extracellular space] <=> Arachidonic acid [bc]

3054. Kidney_EX_arachd(e)_[bc]
   Arachidonic acid [bc] => Arachidonic acid [extracellular space]

3055. Exchange of Nc20:4 (from[e] toblood) (Kidney_EX_arachd(e)_[u])
   Arachidonic acid [extracellular space] => Arachidonic acid [compartment u]

3056. Fatty Acid Intracellular TransportFatty Acid Transport via DiffusionIntracellular TransportArachidonate (N-C18:1) Transport by FATP (BBB) (BBB_ARACHD[CSF]upt)
   Arachidonic acid [bc] => Arachidonic acid [csf]

3057. Exchange of Nc20:4 (from[e] tocerebrospinal fluid) (Brain_EX_arachd(e)_[csf])
   Arachidonic acid [extracellular space] <=> Arachidonic acid [csf]

3058. Fatty Acid Intracellular TransportFatty Acid Transport via DiffusionIntracellular TransportArachidonate (N-C18:1) Transport by FATP (BBB) (BBB_ARACHD[CSF]exp)
   Arachidonic acid [csf] => Arachidonic acid [bc]

3059. Exchange of Nc20:4 (from[e] toblood) (Lung_EX_arachd(e)_[bc])
   Arachidonic acid [extracellular space] <=> Arachidonic acid [bc]

3060. Exchange of Nc20:4 (from[e] toblood) (CD4Tcells_EX_arachd(e)_[bc])
   Arachidonic acid [extracellular space] <=> Arachidonic acid [bc]

3061. Scord_EX_arachd(e)_[csf]
   Arachidonic acid [extracellular space] <=> Arachidonic acid [csf]

3062. Exchange of Alpha-Tocopherol (from[e] toblood) (Liver_EX_avite1(e)_[bc])
   Alpha-Tocopherol [extracellular space] <=> Alpha-Tocopherol [bc]

3063. Exchange of Alpha-Tocopherol (frombloodto[e] (Colon_EX_avite1(e)_[bc])
   Alpha-Tocopherol [bc] => Alpha-Tocopherol [extracellular space]

3064. Exchange of Alpha-Tocopherol (frombloodto[e] (Pancreas_EX_avite1(e)_[bc])
   Alpha-Tocopherol [bc] => Alpha-Tocopherol [extracellular space]

3065. Exchange of Alpha-Tocopherol (frombloodto[e] (Kidney_EX_avite1(e)_[bc])
   Alpha-Tocopherol [bc] => Alpha-Tocopherol [extracellular space]

3066. Exchange of Alpha-Tocopherol (from[e] toblood) (Kidney_EX_avite1(e)_[u])
   Alpha-Tocopherol [extracellular space] => Alpha-Tocopherol [compartment u]

3067. Exchange of Alpha-Tocopherol (from[e] toblood) (Spleen_EX_avite1(e)_[bc])
   Alpha-Tocopherol [extracellular space] <=> Alpha-Tocopherol [bc]

3068. Exchange of Alpha-Tocopherol (from[e] toblood) (Heart_EX_avite1(e)_[bc])
   Alpha-Tocopherol [extracellular space] <=> Alpha-Tocopherol [bc]

3069. Exchange of Alpha-Tocopherol (from[e] toblood) (Agland_EX_avite1(e)_[bc])
   Alpha-Tocopherol [extracellular space] <=> Alpha-Tocopherol [bc]

3070. Vitamin E Transport by Scarb1 (BBB) (BBB_AVITE1[CSF]upt)
   Alpha-Tocopherol [bc] => Alpha-Tocopherol [csf]

3071. Vitamin E Transport by Scarb1 (BBB) (BBB_AVITE1[CSF]exp)
   Alpha-Tocopherol [csf] => Alpha-Tocopherol [bc]

3072. Exchange of Alpha-Tocopherol (from[e] toblood) (Adipocytes_EX_avite1(e)_[bc])
   Alpha-Tocopherol [extracellular space] <=> Alpha-Tocopherol [bc]

3073. Lung_EX_avite1(e)_[bc]
   Alpha-Tocopherol [extracellular space] <=> Alpha-Tocopherol [bc]

3074. Retina_EX_avite1(e)_[bc]
   Alpha-Tocopherol [extracellular space] <=> Alpha-Tocopherol [bc]

3075. Stomach_EX_avite1(e)_[bc]
   Alpha-Tocopherol [extracellular space] <=> Alpha-Tocopherol [bc]

3076. Ovary_EX_avite1(e)_[bc]
   Alpha-Tocopherol [extracellular space] <=> Alpha-Tocopherol [bc]

3077. Bcells_EX_avite1(e)_[bc]
   Alpha-Tocopherol [extracellular space] <=> Alpha-Tocopherol [bc]

3078. Nkcells_EX_avite1(e)_[bc]
   Alpha-Tocopherol [extracellular space] <=> Alpha-Tocopherol [bc]

3079. Brain_EX_avite1(e)_[csf]
   Alpha-Tocopherol [extracellular space] <=> Alpha-Tocopherol [csf]

3080. Scord_EX_avite1(e)_[csf]
   Alpha-Tocopherol [extracellular space] <=> Alpha-Tocopherol [csf]

3081. Transport of (R)-3-Hydroxybutanoate  via H+ Symport (from[e] toblood) (Liver_EX_bhb(e)_[bc])
   (R)-3-Hydroxybutyric acid [extracellular space] <=> (R)-3-Hydroxybutyric acid [bc]

3082. Transport of (R)-3-Hydroxybutanoate  via H+ Symport (frombloodto[e] (Gall_EX_bhb(e)_[bc])
   (R)-3-Hydroxybutyric acid [bc] => (R)-3-Hydroxybutyric acid [extracellular space]

3083. Transport of (R)-3-Hydroxybutanoate  via H+ Symport (frombloodto[e] (Pancreas_EX_bhb(e)_[bc])
   (R)-3-Hydroxybutyric acid [bc] => (R)-3-Hydroxybutyric acid [extracellular space]

3084. Transport of (R)-3-Hydroxybutanoate  via H+ Symport (frombloodto[e] (Kidney_EX_bhb(e)_[bc])
   (R)-3-Hydroxybutyric acid [bc] => (R)-3-Hydroxybutyric acid [extracellular space]

3085. Transport of (R)-3-Hydroxybutanoate  via H+ Symport (from[e] toblood) (Kidney_EX_bhb(e)_[u])
   (R)-3-Hydroxybutyric acid [extracellular space] => (R)-3-Hydroxybutyric acid [compartment u]

3086. Transport of (R)-3-Hydroxybutanoate  via H+ Symport (from[e] toblood) (Spleen_EX_bhb(e)_[bc])
   (R)-3-Hydroxybutyric acid [extracellular space] <=> (R)-3-Hydroxybutyric acid [bc]

3087. Transport of (R)-3-Hydroxybutanoate  via H+ Symport (from[e] toblood) (Muscle_EX_bhb(e)_[bc])
   (R)-3-Hydroxybutyric acid [extracellular space] <=> (R)-3-Hydroxybutyric acid [bc]

3088. Transport of (R)-3-Hydroxybutanoate  via H+ Symport (from[e] toblood) (Skin_EX_bhb(e)_[bc])
   (R)-3-Hydroxybutyric acid [extracellular space] <=> (R)-3-Hydroxybutyric acid [bc]

3089. Transport of (R)-3-Hydroxybutanoate  via H+ Symport (from[e] toblood) (Retina_EX_bhb(e)_[bc])
   (R)-3-Hydroxybutyric acid [extracellular space] <=> (R)-3-Hydroxybutyric acid [bc]

3090. Transport of (R)-3-Hydroxybutanoate  via H+ Symport (from[e] toblood) (Heart_EX_bhb(e)_[bc])
   (R)-3-Hydroxybutyric acid [extracellular space] <=> (R)-3-Hydroxybutyric acid [bc]

3091. Transport of (R)-3-Hydroxybutanoate  via H+ Symport (from[e] toblood) (Agland_EX_bhb(e)_[bc])
   (R)-3-Hydroxybutyric acid [extracellular space] <=> (R)-3-Hydroxybutyric acid [bc]

3092. Transport of (R)-3-Hydroxybutanoate  via H+ Symport (from[e] toblood) (Urinarybladder_EX_bhb(e)_[bc])
   (R)-3-Hydroxybutyric acid [extracellular space] <=> (R)-3-Hydroxybutyric acid [bc]

3093. Transport of (R)-3-Hydroxybutanoate  via H+ Symport (from[e] toblood) (Thyroidgland_EX_bhb(e)_[bc])
   (R)-3-Hydroxybutyric acid [extracellular space] <=> (R)-3-Hydroxybutyric acid [bc]

3094. Transport of (R)-3-Hydroxybutanoate  via H+ Symport (from[e] toblood) (Pthyroidgland_EX_bhb(e)_[bc])
   (R)-3-Hydroxybutyric acid [extracellular space] <=> (R)-3-Hydroxybutyric acid [bc]

3095. Transport of (R)-3-Hydroxybutanoate  via H+ Symport (from[e] toblood) (Stomach_EX_bhb(e)_[bc])
   (R)-3-Hydroxybutyric acid [extracellular space] <=> (R)-3-Hydroxybutyric acid [bc]

3096. Transport of (R)-3-Hydroxybutanoate  via H+ Symport (from[e] toblood) (Uterus_EX_bhb(e)_[bc])
   (R)-3-Hydroxybutyric acid [extracellular space] <=> (R)-3-Hydroxybutyric acid [bc]

3097. Transport of (R)-3-Hydroxybutanoate  via H+ Symport (from[e] toblood) (Breast_EX_bhb(e)_[bc])
   (R)-3-Hydroxybutyric acid [extracellular space] <=> (R)-3-Hydroxybutyric acid [bc]

3098. Transport of (R)-3-Hydroxybutanoate  via H+ Symport (from[e] toblood) (Cervix_EX_bhb(e)_[bc])
   (R)-3-Hydroxybutyric acid [extracellular space] <=> (R)-3-Hydroxybutyric acid [bc]

3099. (R)-3-Hydroxybutanoate Transport via H+ Symport(R)-3-Hydroxybutanoate Mitochondrial Transport via H+ Symport (BBB) (BBB_BHB[CSF]upt)
   (R)-3-Hydroxybutyric acid [bc] => (R)-3-Hydroxybutyric acid [csf]

3100. Transport of (R)-3-Hydroxybutanoate  via H+ Symport (from[e] tocerebrospinal fluid) (Brain_EX_bhb(e)_[csf])
   (R)-3-Hydroxybutyric acid [extracellular space] <=> (R)-3-Hydroxybutyric acid [csf]

3101. (R)-3-Hydroxybutanoate Transport via H+ Symport(R)-3-Hydroxybutanoate Mitochondrial Transport via H+ Symport (BBB) (BBB_BHB[CSF]exp)
   (R)-3-Hydroxybutyric acid [csf] => (R)-3-Hydroxybutyric acid [bc]

3102. Colon_EX_bhb(e)_[bc]
   (R)-3-Hydroxybutyric acid [bc] => (R)-3-Hydroxybutyric acid [extracellular space]

3103. Bcells_EX_bhb(e)_[bc]
   (R)-3-Hydroxybutyric acid [extracellular space] <=> (R)-3-Hydroxybutyric acid [bc]

3104. Scord_EX_bhb(e)_[csf]
   (R)-3-Hydroxybutyric acid [extracellular space] <=> (R)-3-Hydroxybutyric acid [csf]

3105. Exchange of Bilirubin Beta-Diglucuronide (from[e] toblood) (Liver_EX_bildglcur(e)_[bc])
   Bilirubin diglucuronide [extracellular space] <=> Bilirubin diglucuronide [bc]

3106. Exchange of Bilirubin Beta-Diglucuronide (frombloodto[e] (Kidney_EX_bildglcur(e)_[bc])
   Bilirubin diglucuronide [bc] => Bilirubin diglucuronide [extracellular space]

3107. Exchange of Bilirubin Beta-Diglucuronide (from[e] toblood) (Kidney_EX_bildglcur(e)_[u])
   Bilirubin diglucuronide [extracellular space] => Bilirubin diglucuronide [compartment u]

3108. Bilirubin Beta-Diglucuronide Transport via Bicarbonate AntiportBilirubin Beta-Diglucuronide Transport MdrGlucuronidated Compound Transport (BBB) (BBB_BILDGLCUR[CSF]upt)
   Bilirubin diglucuronide [bc] => Bilirubin diglucuronide [csf]

3109. Exchange of Bilirubin Beta-Diglucuronide (from[e] tocerebrospinal fluid) (Brain_EX_bildglcur(e)_[csf])
   Bilirubin diglucuronide [extracellular space] <=> Bilirubin diglucuronide [csf]

3110. Bilirubin Beta-Diglucuronide Transport via Bicarbonate AntiportBilirubin Beta-Diglucuronide Transport MdrGlucuronidated Compound Transport (BBB) (BBB_BILDGLCUR[CSF]exp)
   Bilirubin diglucuronide [csf] => Bilirubin diglucuronide [bc]

3111. Exchange of Bilirubin Beta-Diglucuronide (from[e] toblood) (Lung_EX_bildglcur(e)_[bc])
   Bilirubin diglucuronide [extracellular space] <=> Bilirubin diglucuronide [bc]

3112. Exchange of Bilirubin Beta-Diglucuronide (from[e] toblood) (Skin_EX_bildglcur(e)_[bc])
   Bilirubin diglucuronide [extracellular space] <=> Bilirubin diglucuronide [bc]

3113. Exchange of Bilirubin Beta-Diglucuronide (from[e] toblood) (Heart_EX_bildglcur(e)_[bc])
   Bilirubin diglucuronide [extracellular space] <=> Bilirubin diglucuronide [bc]

3114. Exchange of Bilirubin Beta-Diglucuronide (from[e] toblood) (Urinarybladder_EX_bildglcur(e)_[bc])
   Bilirubin diglucuronide [extracellular space] <=> Bilirubin diglucuronide [bc]

3115. Exchange of Bilirubin Beta-Diglucuronide (from[e] toblood) (Thyroidgland_EX_bildglcur(e)_[bc])
   Bilirubin diglucuronide [extracellular space] <=> Bilirubin diglucuronide [bc]

3116. Exchange of Bilirubin Beta-Diglucuronide (from[e] toblood) (Stomach_EX_bildglcur(e)_[bc])
   Bilirubin diglucuronide [extracellular space] <=> Bilirubin diglucuronide [bc]

3117. Exchange of Bilirubin Beta-Diglucuronide (from[e] toblood) (Spleen_EX_bildglcur(e)_[bc])
   Bilirubin diglucuronide [extracellular space] <=> Bilirubin diglucuronide [bc]

3118. Colon_EX_bildglcur(e)_[bc]
   Bilirubin diglucuronide [bc] => Bilirubin diglucuronide [extracellular space]

3119. Pancreas_EX_bildglcur(e)_[bc]
   Bilirubin diglucuronide [bc] => Bilirubin diglucuronide [extracellular space]

3120. Exchange of Blirubin Mono-Glucuronide (from[e] toblood) (Liver_EX_bilglcur(e)_[bc])
   Mono(Glucosyluronic Acid)Bilirubin [extracellular space] <=> Mono(Glucosyluronic Acid)Bilirubin [bc]

3121. Exchange of Blirubin Mono-Glucuronide (frombloodto[e] (Kidney_EX_bilglcur(e)_[bc])
   Mono(Glucosyluronic Acid)Bilirubin [bc] => Mono(Glucosyluronic Acid)Bilirubin [extracellular space]

3122. Kidney_EX_bilglcur(e)_[u]
   Mono(Glucosyluronic Acid)Bilirubin [extracellular space] => Mono(Glucosyluronic Acid)Bilirubin [compartment u]

3123. Exchange of Blirubin Mono-Glucuronide (from[e] toblood) (Muscle_EX_bilglcur(e)_[bc])
   Mono(Glucosyluronic Acid)Bilirubin [extracellular space] <=> Mono(Glucosyluronic Acid)Bilirubin [bc]

3124. Exchange of Blirubin Mono-Glucuronide (from[e] toblood) (Adipocytes_EX_bilglcur(e)_[bc])
   Mono(Glucosyluronic Acid)Bilirubin [extracellular space] <=> Mono(Glucosyluronic Acid)Bilirubin [bc]

3125. Exchange of Blirubin Mono-Glucuronide (from[e] toblood) (Agland_EX_bilglcur(e)_[bc])
   Mono(Glucosyluronic Acid)Bilirubin [extracellular space] <=> Mono(Glucosyluronic Acid)Bilirubin [bc]

3126. Exchange of Blirubin Mono-Glucuronide (from[e] toblood) (Thyroidgland_EX_bilglcur(e)_[bc])
   Mono(Glucosyluronic Acid)Bilirubin [extracellular space] <=> Mono(Glucosyluronic Acid)Bilirubin [bc]

3127. Exchange of Blirubin Mono-Glucuronide (from[e] toblood) (Pthyroidgland_EX_bilglcur(e)_[bc])
   Mono(Glucosyluronic Acid)Bilirubin [extracellular space] <=> Mono(Glucosyluronic Acid)Bilirubin [bc]

3128. Exchange of Blirubin Mono-Glucuronide (from[e] toblood) (Stomach_EX_bilglcur(e)_[bc])
   Mono(Glucosyluronic Acid)Bilirubin [extracellular space] <=> Mono(Glucosyluronic Acid)Bilirubin [bc]

3129. Exchange of Blirubin Mono-Glucuronide (from[e] toblood) (Uterus_EX_bilglcur(e)_[bc])
   Mono(Glucosyluronic Acid)Bilirubin [extracellular space] <=> Mono(Glucosyluronic Acid)Bilirubin [bc]

3130. Exchange of Blirubin Mono-Glucuronide (from[e] toblood) (Breast_EX_bilglcur(e)_[bc])
   Mono(Glucosyluronic Acid)Bilirubin [extracellular space] <=> Mono(Glucosyluronic Acid)Bilirubin [bc]

3131. Exchange of Blirubin Mono-Glucuronide (from[e] toblood) (Cervix_EX_bilglcur(e)_[bc])
   Mono(Glucosyluronic Acid)Bilirubin [extracellular space] <=> Mono(Glucosyluronic Acid)Bilirubin [bc]

3132. Exchange of Blirubin Mono-Glucuronide (from[e] toblood) (CD4Tcells_EX_bilglcur(e)_[bc])
   Mono(Glucosyluronic Acid)Bilirubin [extracellular space] <=> Mono(Glucosyluronic Acid)Bilirubin [bc]

3133. Exchange of Blirubin Mono-Glucuronide (from[e] toblood) (Platelet_EX_bilglcur(e)_[bc])
   Mono(Glucosyluronic Acid)Bilirubin [extracellular space] <=> Mono(Glucosyluronic Acid)Bilirubin [bc]

3134. Exchange of Blirubin Mono-Glucuronide (from[e] toblood) (RBC_EX_bilglcur(e)_[bc])
   Mono(Glucosyluronic Acid)Bilirubin [extracellular space] <=> Mono(Glucosyluronic Acid)Bilirubin [bc]

3135. Exchange of Blirubin Mono-Glucuronide (from[e] toblood) (Monocyte_EX_bilglcur(e)_[bc])
   Mono(Glucosyluronic Acid)Bilirubin [extracellular space] <=> Mono(Glucosyluronic Acid)Bilirubin [bc]

3136. Colon_EX_bilglcur(e)_[bc]
   Mono(Glucosyluronic Acid)Bilirubin [bc] => Mono(Glucosyluronic Acid)Bilirubin [extracellular space]

3137. Lung_EX_bilglcur(e)_[bc]
   Mono(Glucosyluronic Acid)Bilirubin [extracellular space] <=> Mono(Glucosyluronic Acid)Bilirubin [bc]

3138. Exchange of Cholate (from[e] toblood) (Liver_EX_cholate(e)_[bc])
   Cholic acid [extracellular space] <=> Cholic acid [bc]

3139. Exchange of Cholate (frombloodto[e] (Colon_EX_cholate(e)_[bc])
   Cholic acid [bc] => Cholic acid [extracellular space]

3140. Exchange of Cholate (frombloodto[e] (Gall_EX_cholate(e)_[bc])
   Cholic acid [bc] => Cholic acid [extracellular space]

3141. Exchange of Cholate (from[e] toblood) (Lung_EX_cholate(e)_[bc])
   Cholic acid [extracellular space] <=> Cholic acid [bc]

3142. Exchange of Cholate (from[e] toblood) (Muscle_EX_cholate(e)_[bc])
   Cholic acid [extracellular space] <=> Cholic acid [bc]

3143. Exchange of Cholate (from[e] toblood) (Adipocytes_EX_cholate(e)_[bc])
   Cholic acid [extracellular space] <=> Cholic acid [bc]

3144. Exchange of Cholate (from[e] toblood) (Retina_EX_cholate(e)_[bc])
   Cholic acid [extracellular space] <=> Cholic acid [bc]

3145. Exchange of Cholate (from[e] toblood) (Urinarybladder_EX_cholate(e)_[bc])
   Cholic acid [extracellular space] <=> Cholic acid [bc]

3146. Exchange of Cholate (from[e] toblood) (Thyroidgland_EX_cholate(e)_[bc])
   Cholic acid [extracellular space] <=> Cholic acid [bc]

3147. Exchange of Cholate (from[e] toblood) (Pthyroidgland_EX_cholate(e)_[bc])
   Cholic acid [extracellular space] <=> Cholic acid [bc]

3148. Exchange of Cholate (from[e] toblood) (Stomach_EX_cholate(e)_[bc])
   Cholic acid [extracellular space] <=> Cholic acid [bc]

3149. Exchange of Cholate (from[e] toblood) (Breast_EX_cholate(e)_[bc])
   Cholic acid [extracellular space] <=> Cholic acid [bc]

3150. Exchange of Cholate (from[e] toblood) (Cervix_EX_cholate(e)_[bc])
   Cholic acid [extracellular space] <=> Cholic acid [bc]

3151. Exchange of Cholate (from[e] toblood) (RBC_EX_cholate(e)_[bc])
   Cholic acid [extracellular space] <=> Cholic acid [bc]

3152. Kidney_EX_cholate(e)_[bc]
   Cholic acid [bc] => Cholic acid [extracellular space]

3153. Exchange of Cholate (from[e] toblood) (Kidney_EX_cholate(e)_[u])
   Cholic acid [extracellular space] => Cholic acid [compartment u]

3154. Cholate Transport via Bicarbonate AntiportCholate Transport via Sodium SymportABC Bile Acid Transporter (BBB) (BBB_CHOLATE[CSF]upt)
   Cholic acid [bc] => Cholic acid [csf]

3155. Brain_EX_cholate(e)_[csf]
   Cholic acid [extracellular space] <=> Cholic acid [csf]

3156. Cholate Transport via Bicarbonate AntiportCholate Transport via Sodium SymportABC Bile Acid Transporter (BBB) (BBB_CHOLATE[CSF]exp)
   Cholic acid [csf] => Cholic acid [bc]

3157. Exchange of Cholate (from[e] toblood) (Skin_EX_cholate(e)_[bc])
   Cholic acid [extracellular space] <=> Cholic acid [bc]

3158. Pancreas_EX_cholate(e)_[bc]
   Cholic acid [bc] => Cholic acid [extracellular space]

3159. Exchange of CMP (from[e] toblood) (Liver_EX_cmp(e)_[bc])
   Cytidine monophosphate [extracellular space] <=> Cytidine monophosphate [bc]

3160. Exchange of CMP (from[e] toblood) (Adipocytes_EX_cmp(e)_[bc])
   Cytidine monophosphate [extracellular space] <=> Cytidine monophosphate [bc]

3161. Exchange of CMP (from[e] toblood) (Breast_EX_cmp(e)_[bc])
   Cytidine monophosphate [extracellular space] <=> Cytidine monophosphate [bc]

3162. Kidney_EX_cmp(e)_[bc]
   Cytidine monophosphate [bc] => Cytidine monophosphate [extracellular space]

3163. Exchange of Creatine (from[e] toblood) (Liver_EX_creat(e)_[bc])
   Creatine [extracellular space] <=> Creatine [bc]

3164. Exchange of Creatine (frombloodto[e] (Colon_EX_creat(e)_[bc])
   Creatine [bc] => Creatine [extracellular space]

3165. Exchange of Creatine (frombloodto[e] (Gall_EX_creat(e)_[bc])
   Creatine [bc] => Creatine [extracellular space]

3166. Exchange of Creatine (frombloodto[e] (Kidney_EX_creat(e)_[bc])
   Creatine [bc] => Creatine [extracellular space]

3167. Exchange of Creatine (from[e] toblood) (Kidney_EX_creat(e)_[u])
   Creatine [extracellular space] => Creatine [compartment u]

3168. Exchange of Creatine (from[e] toblood) (Muscle_EX_creat(e)_[bc])
   Creatine [extracellular space] <=> Creatine [bc]

3169. Exchange of Creatine (from[e] toblood) (Skin_EX_creat(e)_[bc])
   Creatine [extracellular space] <=> Creatine [bc]

3170. Exchange of Creatine (from[e] toblood) (Retina_EX_creat(e)_[bc])
   Creatine [extracellular space] <=> Creatine [bc]

3171. Exchange of Creatine (from[e] toblood) (Heart_EX_creat(e)_[bc])
   Creatine [extracellular space] <=> Creatine [bc]

3172. Exchange of Creatine (from[e] toblood) (Urinarybladder_EX_creat(e)_[bc])
   Creatine [extracellular space] <=> Creatine [bc]

3173. Exchange of Creatine (from[e] toblood) (Pthyroidgland_EX_creat(e)_[bc])
   Creatine [extracellular space] <=> Creatine [bc]

3174. Exchange of Creatine (from[e] toblood) (Stomach_EX_creat(e)_[bc])
   Creatine [extracellular space] <=> Creatine [bc]

3175. Exchange of Creatine (from[e] toblood) (Ovary_EX_creat(e)_[bc])
   Creatine [extracellular space] <=> Creatine [bc]

3176. Exchange of Creatine (from[e] toblood) (Breast_EX_creat(e)_[bc])
   Creatine [extracellular space] <=> Creatine [bc]

3177. Exchange of Creatine (from[e] toblood) (Platelet_EX_creat(e)_[bc])
   Creatine [extracellular space] <=> Creatine [bc]

3178. Exchange of Creatine (from[e] toblood) (RBC_EX_creat(e)_[bc])
   Creatine [extracellular space] <=> Creatine [bc]

3179. Creatine Transport (Sodium Symport) (2:1)Creatine Transport To/from Mitochondria via Diffusion (BBB) (BBB_CREAT[CSF]upt)
   Creatine [bc] => Creatine [csf]

3180. Exchange of Creatine (from[e] tocerebrospinal fluid) (Brain_EX_creat(e)_[csf])
   Creatine [extracellular space] <=> Creatine [csf]

3181. Creatine Transport (Sodium Symport) (2:1)Creatine Transport To/from Mitochondria via Diffusion (BBB) (BBB_CREAT[CSF]exp)
   Creatine [csf] => Creatine [bc]

3182. Spleen_EX_creat(e)_[bc]
   Creatine [bc] => Creatine [extracellular space]

3183. Lung_EX_creat(e)_[bc]
   Creatine [extracellular space] <=> Creatine [bc]

3184. Adipocytes_EX_creat(e)_[bc]
   Creatine [extracellular space] <=> Creatine [bc]

3185. Agland_EX_creat(e)_[bc]
   Creatine [extracellular space] <=> Creatine [bc]

3186. Thyroidgland_EX_creat(e)_[bc]
   Creatine [extracellular space] <=> Creatine [bc]

3187. Uterus_EX_creat(e)_[bc]
   Creatine [extracellular space] <=> Creatine [bc]

3188. Cervix_EX_creat(e)_[bc]
   Creatine [extracellular space] <=> Creatine [bc]

3189. Exchange of Ceramide 1-Phosphate (from[e] toblood) (Liver_EX_crmp_hs(e)_[bc])
   Ceramide 1-Phosphate [extracellular space] <=> Ceramide 1-Phosphate [bc]

3190. Exchange of Ceramide 1-Phosphate (frombloodto[e] (Kidney_EX_crmp_hs(e)_[bc])
   Ceramide 1-Phosphate [bc] => Ceramide 1-Phosphate [extracellular space]

3191. Exchange of Ceramide 1-Phosphate (from[e] toblood) (Kidney_EX_crmp_hs(e)_[u])
   Ceramide 1-Phosphate [extracellular space] => Ceramide 1-Phosphate [compartment u]

3192. Exchange of Ceramide 1-Phosphate (from[e] toblood) (Lung_EX_crmp_hs(e)_[bc])
   Ceramide 1-Phosphate [extracellular space] <=> Ceramide 1-Phosphate [bc]

3193. Exchange of Ceramide 1-Phosphate (from[e] toblood) (Retina_EX_crmp_hs(e)_[bc])
   Ceramide 1-Phosphate [extracellular space] <=> Ceramide 1-Phosphate [bc]

3194. Exchange of Ceramide 1-Phosphate (from[e] toblood) (Heart_EX_crmp_hs(e)_[bc])
   Ceramide 1-Phosphate [extracellular space] <=> Ceramide 1-Phosphate [bc]

3195. Exchange of Ceramide 1-Phosphate (from[e] toblood) (Ovary_EX_crmp_hs(e)_[bc])
   Ceramide 1-Phosphate [extracellular space] <=> Ceramide 1-Phosphate [bc]

3196. Exchange of Nc22:6 (from[e] toblood) (Liver_EX_crvnc(e)_[bc])
   Docosahexaenoic acid [extracellular space] <=> Docosahexaenoic acid [bc]

3197. Exchange of Nc22:6 (frombloodto[e] (Colon_EX_crvnc(e)_[bc])
   Docosahexaenoic acid [bc] => Docosahexaenoic acid [extracellular space]

3198. Exchange of Nc22:6 (frombloodto[e] (Gall_EX_crvnc(e)_[bc])
   Docosahexaenoic acid [bc] => Docosahexaenoic acid [extracellular space]

3199. Exchange of Nc22:6 (frombloodto[e] (Pancreas_EX_crvnc(e)_[bc])
   Docosahexaenoic acid [bc] => Docosahexaenoic acid [extracellular space]

3200. Exchange of Nc22:6 (frombloodto[e] (Kidney_EX_crvnc(e)_[bc])
   Docosahexaenoic acid [bc] => Docosahexaenoic acid [extracellular space]

3201. Exchange of Nc22:6 (from[e] toblood) (Kidney_EX_crvnc(e)_[u])
   Docosahexaenoic acid [extracellular space] => Docosahexaenoic acid [compartment u]

3202. Exchange of Nc22:6 (from[e] toblood) (Spleen_EX_crvnc(e)_[bc])
   Docosahexaenoic acid [extracellular space] <=> Docosahexaenoic acid [bc]

3203. Exchange of Nc22:6 (from[e] toblood) (Lung_EX_crvnc(e)_[bc])
   Docosahexaenoic acid [extracellular space] <=> Docosahexaenoic acid [bc]

3204. Exchange of Nc22:6 (from[e] toblood) (Muscle_EX_crvnc(e)_[bc])
   Docosahexaenoic acid [extracellular space] <=> Docosahexaenoic acid [bc]

3205. Exchange of Nc22:6 (from[e] toblood) (Skin_EX_crvnc(e)_[bc])
   Docosahexaenoic acid [extracellular space] <=> Docosahexaenoic acid [bc]

3206. Exchange of Nc22:6 (from[e] toblood) (Retina_EX_crvnc(e)_[bc])
   Docosahexaenoic acid [extracellular space] <=> Docosahexaenoic acid [bc]

3207. Exchange of Nc22:6 (from[e] toblood) (Heart_EX_crvnc(e)_[bc])
   Docosahexaenoic acid [extracellular space] <=> Docosahexaenoic acid [bc]

3208. Exchange of Nc22:6 (from[e] toblood) (Agland_EX_crvnc(e)_[bc])
   Docosahexaenoic acid [extracellular space] <=> Docosahexaenoic acid [bc]

3209. Exchange of Nc22:6 (from[e] toblood) (Urinarybladder_EX_crvnc(e)_[bc])
   Docosahexaenoic acid [extracellular space] <=> Docosahexaenoic acid [bc]

3210. Exchange of Nc22:6 (from[e] toblood) (Thyroidgland_EX_crvnc(e)_[bc])
   Docosahexaenoic acid [extracellular space] <=> Docosahexaenoic acid [bc]

3211. Exchange of Nc22:6 (from[e] toblood) (Pthyroidgland_EX_crvnc(e)_[bc])
   Docosahexaenoic acid [extracellular space] <=> Docosahexaenoic acid [bc]

3212. Exchange of Nc22:6 (from[e] toblood) (Stomach_EX_crvnc(e)_[bc])
   Docosahexaenoic acid [extracellular space] <=> Docosahexaenoic acid [bc]

3213. Exchange of Nc22:6 (from[e] toblood) (Ovary_EX_crvnc(e)_[bc])
   Docosahexaenoic acid [extracellular space] <=> Docosahexaenoic acid [bc]

3214. Exchange of Nc22:6 (from[e] toblood) (Uterus_EX_crvnc(e)_[bc])
   Docosahexaenoic acid [extracellular space] <=> Docosahexaenoic acid [bc]

3215. Exchange of Nc22:6 (from[e] toblood) (Breast_EX_crvnc(e)_[bc])
   Docosahexaenoic acid [extracellular space] <=> Docosahexaenoic acid [bc]

3216. Exchange of Nc22:6 (from[e] toblood) (Cervix_EX_crvnc(e)_[bc])
   Docosahexaenoic acid [extracellular space] <=> Docosahexaenoic acid [bc]

3217. Exchange of Nc22:6 (from[e] toblood) (Bcells_EX_crvnc(e)_[bc])
   Docosahexaenoic acid [extracellular space] <=> Docosahexaenoic acid [bc]

3218. Exchange of Nc22:6 (from[e] toblood) (CD4Tcells_EX_crvnc(e)_[bc])
   Docosahexaenoic acid [extracellular space] <=> Docosahexaenoic acid [bc]

3219. Exchange of Nc22:6 (from[e] toblood) (Nkcells_EX_crvnc(e)_[bc])
   Docosahexaenoic acid [extracellular space] <=> Docosahexaenoic acid [bc]

3220. Exchange of Nc22:6 (from[e] toblood) (Monocyte_EX_crvnc(e)_[bc])
   Docosahexaenoic acid [extracellular space] <=> Docosahexaenoic acid [bc]

3221. Exchange of Nc22:6 (from[e] toblood) (Platelet_EX_crvnc(e)_[bc])
   Docosahexaenoic acid [extracellular space] <=> Docosahexaenoic acid [bc]

3222. Exchange of Nc22:6 (from[e] toblood) (RBC_EX_crvnc(e)_[bc])
   Docosahexaenoic acid [extracellular space] <=> Docosahexaenoic acid [bc]

3223. Fatty Acid Transport via DiffusionIntracellular Transport of Cervonic Acid, C22:6 N-3 (BBB) (BBB_CRVNC[CSF]upt)
   Docosahexaenoic acid [bc] => Docosahexaenoic acid [csf]

3224. Fatty Acid Transport via DiffusionIntracellular Transport of Cervonic Acid, C22:6 N-3 (BBB) (BBB_CRVNC[CSF]exp)
   Docosahexaenoic acid [csf] => Docosahexaenoic acid [bc]

3225. Exchange of Nc22:6 (from[e] toblood) (Adipocytes_EX_crvnc(e)_[bc])
   Docosahexaenoic acid [extracellular space] <=> Docosahexaenoic acid [bc]

3226. Exchange of Nc22:6 (from[e] tocerebrospinal fluid) (Brain_EX_crvnc(e)_[csf])
   Docosahexaenoic acid [extracellular space] <=> Docosahexaenoic acid [csf]

3227. Scord_EX_crvnc(e)_[csf]
   Docosahexaenoic acid [extracellular space] <=> Docosahexaenoic acid [csf]